Tryptophan metabolism in Lactiplantibacillus plantarum
Subsystem of Lactobacillus plantarum strain TISTR875 (Tjmoutinho/Lactobacillus), a genome-scale metabolic model of Lactiplantibacillus plantarum. It holds 3 reactions and 2 genes.
The model file names no subsystems; reactions are grouped by the subsystem or pathway that their identifiers have in BiGG, VMH, KEGG or MetaCyc, so a group may be only a fragment of its pathway.

1. rxn03366 (rxn03366_c), EC 1.2.1.-
   H2O + NADP + 5-(2'-Formylethyl)-4,6-dihydroxypicolinate ⇌ NADPH + 2 H+ + 5-(2'-Carboxyethyl)-4,6-dihydroxypicolinate  (cytosol)
   Genes: 1590_._348_._peg_._2764

2. rxn03365 (rxn03365_c), EC 1.2.1.-
   H2O + NAD + 5-(2'-Formylethyl)-4,6-dihydroxypicolinate ⇌ NADH + 2 H+ + 5-(2'-Carboxyethyl)-4,6-dihydroxypicolinate  (cytosol)
   Genes: 1590_._348_._peg_._2764

3. Indole-3-acetamide amidohydrolase (rxn02222_c), EC 3.5.1.4
   H2O + Indole-3-acetamide → NH3 + Indoleacetate  (cytosol)
   Genes: 1590_._348_._peg_._2348